AGORA 1.03 Rhodococcus rhodochrous ATCC 21198: Inositol phosphate metabolism
Organism: Rhodococcus rhodochrous ATCC 21198
11 reactions and 9 genes.

1. Myo-inositol-1-phosphate isomerase
   1D-myo-inositol 1-phosphate(2-) <=> D-Glucose 6-phosphate  (cytosol)
   Genes: g.214743.CDS.815

2. Myo-Inositol 1-Phosphatase, EC 3.1.3.25
   Water + 1D-myo-inositol 1-phosphate(2-) => myo-inositol + hydrogenphosphate  (cytosol)
   Genes: g.214743.CDS.1034

3. inositol 2 dehydrogenase, EC 1.1.1.18
   myo-inositol + Nicotinamide adenine dinucleotide => 2-Inosose + proton + Nicotinamide adenine dinucleotide - reduced  (cytosol)
   Genes: g.214743.CDS.372 or g.214743.CDS.3903

4. 2-Inosose dehydratase, EC 4.2.1.44
   2-Inosose => D-2,3-Diketo 4-deoxy-epi-inositol + Water  (cytosol)
   Genes: g.214743.CDS.11

5. D-2,3-Diketo 4-deoxy-epi-inositol dehydratase, EC 3.7.1
   D-2,3-Diketo 4-deoxy-epi-inositol + Water => 2-deoxy-5-keto-D-gluconic acid + proton  (cytosol)
   Genes: g.214743.CDS.72

6. 5-deoxy-glucuronate isomerase (EC 5.3.1.-)
   5-Deoxy glucuronic acid <=> 2-deoxy-5-keto-D-gluconic acid  (cytosol)
   Genes: g.214743.CDS.223

7. 2-Deoxy-5-Keto-D-gluconate kinase, EC 2.7.1.92
   ATP + 2-deoxy-5-keto-D-gluconic acid => ADP + 6-phosphonato-5-dehydro-2-deoxy-D-gluconate(3-) + proton  (cytosol)
   Genes: g.214743.CDS.324 and g.214743.CDS.223

8. 2-Deoxy-5-keto-D-gluconate 6-phosphate aldolase, EC 4.1.2.29
   6-phosphonato-5-dehydro-2-deoxy-D-gluconate(3-) => Dihydroxyacetone phosphate + 3-oxopropanoate  (cytosol)
   Genes: g.214743.CDS.688

9. D-2,3-Dikety 4-deoxy-epi-inisitol dehydratase
   D-2,3-Diketo 4-deoxy-epi-inositol + Water => 5-Deoxy glucuronic acid + proton  (cytosol)
   Genes: g.214743.CDS.72

10. Myo-Inositol 3-Phosphatase, EC 3.1.3.25
   Water + 1D-myo-inositol 3-phosphate(2-) => myo-inositol + hydrogenphosphate  (cytosol)
   Genes: g.214743.CDS.1034

11. Myo-Inositol 4-Phosphatase, EC 3.1.3.25
   Water + 1D-myo-inositol 4-phosphate(2-) => myo-inositol + hydrogenphosphate  (cytosol)
   Genes: g.214743.CDS.1034

Genes: g.214743.CDS.11, g.214743.CDS.223, g.214743.CDS.324, g.214743.CDS.688, g.214743.CDS.72, g.214743.CDS.372, g.214743.CDS.3903, g.214743.CDS.815, g.214743.CDS.1034